Sulfur cycle - Saccharolobus islandicus REY15A
KEGG pathway sir01320
Organism: Saccharolobus islandicus REY15A (Prokaryotes > Archaea > Thermoproteota > Saccharolobus)
The steps and any description are KEGG's general ones. This genome's genes are matched to them by orthology.
Class: Pathway map

[Reactions]
* Sulfate => Adenylyl sulfate. ATP + Sulfate <=> Diphosphate + Adenylyl sulfate (R00529, EC 2.7.7.4). Catalysed by sulfate adenylyltransferase: SiRe_2309.
* 3'-Phosphoadenylyl sulfate => Sulfite. Thioredoxin + 3'-Phosphoadenylyl sulfate <=> Thioredoxin disulfide + Sulfite + Adenosine 3',5'-bisphosphate (R02021, EC 1.8.4.8). Catalysed by phosphoadenosine phosphosulfate reductase: SiRe_0879, SiRe_2310.
* Sulfite => Hydrogen sulfide. Hydrogen sulfide + 3 NADP+ + 3 H2O <=> Sulfite + 3 NADPH + 3 H+ (R00858, EC 1.8.1.2). Catalysed by sulfite reductase (NADPH) hemoprotein beta-component: SiRe_2311.
* Sulfur => Hydrogen sulfide. Sulfur + Reduced acceptor <=> Hydrogen sulfide + Acceptor (R03533). Catalysed by sulfur reductase molybdopterin subunit: SiRe_0533; sulfur reductase FeS subunit: SiRe_0534; sulfur reductase membrane anchor: SiRe_0535.
* Hydrogen sulfide => L-Cysteine. O-Acetyl-L-serine + Hydrogen sulfide <=> L-Cysteine + Acetate (R00897, EC 2.5.1.47). Catalysed by cysteine synthase: SiRe_1641.
* Links Hydrogen sulfide and Sulfur. Hydrogen sulfide + NAD+ <=> Sulfur + NADH + H+ (R10419, EC 1.8.1.18). Catalysed by CoA-dependent NAD(P)H sulfur oxidoreductase: SiRe_0093.
* Links Hydrogen sulfide and Sulfur. Hydrogen sulfide + NADP+ <=> Sulfur + NADPH + H+ (R10438, EC 1.8.1.18). Catalysed by CoA-dependent NAD(P)H sulfur oxidoreductase: SiRe_0093.

[Other genes on the map]
* SiRe_0641: TQO small subunit DoxA domain protein [K16936; EC 1.8.5.2]
* SiRe_0642: TQO small subunit DoxD [K16937; EC 1.8.5.2]
* SiRe_2153: TQO small subunit DoxD [K16937; EC 1.8.5.2]

[Modules complete in this genome]
* Sulfur reduction, sulfur => sulfide (M00986)
